Path2Models BMID000000142253: Carbon fixation in photosynthetic organisms
Organism: Listeria monocytogenes La111
15 reactions and 29 genes.
The model assigns no subsystems; reactions are grouped by the KEGG pathway of their KEGG reaction, so a group may be only a fragment of its pathway. Arrows are two-way because the pipeline did not curate directions.

reaction | equation | compartment | EC | gene rule | PMID
MNXR2184_i: D-fructose-1,6-bisphosphate D-glyceraldehyde-3-phosphate-lyase (glycerone-phosphate-forming) | D-fructofuranose 1,6-bisphosphate(4-) <=> D-glyceraldehyde 3-phosphate + glycerone phosphate | intracellular | 4.1.2.13 | BN418_0401 or BN418_2571 or BN418_2572 or BN418_3023 | -
MNXR2549_i: D-glyceraldehyde-3-phosphate:NAD+ oxidoreductase (phosphorylating) | H(+) + NADH(2-) + 3-phosphonato-D-glyceroyl phosphate(4-) <=> D-glyceraldehyde 3-phosphate + NAD(+) + phosphate | intracellular | 1.2.1.12, 1.2.1.13, 1.2.1.59 | BN418_2910 | -
MNXR5115_i: D-glyceraldehyde-3-phosphate aldose-ketose-isomerase | glycerone phosphate <=> D-glyceraldehyde 3-phosphate | intracellular | 5.3.1.1 | BN418_0387 or BN418_2908 | -
MNXR56324_i: Sedoheptulose-7-phosphate:D-glyceraldehyde-3-phosphate glycolaldehyde transferase | sedoheptulose 7-phosphate(2-) + D-glyceraldehyde 3-phosphate <=> D-xylulose 5-phosphate(2-) + D-ribose 5-phosphate | intracellular | 2.2.1.1 | BN418_1245 or BN418_1246 or BN418_1541 or BN418_3142 | -
MNXR55894_i: D-ribose-5-phosphate aldose-ketose-isomerase | D-ribulose 5-phosphate(2-) <=> D-ribose 5-phosphate | intracellular | 5.3.1.20, 5.3.1.6 | BN418_0386 or BN418_0569 or BN418_0850 or BN418_1183 or BN418_3145 or BN418_3158 | -
MNXR4653_i: D-Ribulose-5-phosphate 3-epimerase | D-xylulose 5-phosphate(2-) <=> D-ribulose 5-phosphate(2-) | intracellular | 5.1.3.1 | BN418_0570 or BN418_0577 or BN418_0849 or BN418_2187 or BN418_3141 | -
MNXR35646_i: D-Fructose 6-phosphate:D-glyceraldehyde-3-phosphate glycolaldehyde transferase | D-xylulose 5-phosphate(2-) + D-erythrose 4-phosphate(2-) <=> D-glyceraldehyde 3-phosphate + beta-D-fructofuranose 6-phosphate(2-) | intracellular | 2.2.1.1 | BN418_1245 or BN418_1246 or BN418_1541 or BN418_3142 | -
MNXR2550_i: D-glyceraldehyde-3-phosphate:NADP+ oxidoreductase (phosphorylating) | H(+) + 3-phosphonato-D-glyceroyl phosphate(4-) + NADPH <=> NADP(+) + D-glyceraldehyde 3-phosphate + phosphate | intracellular | 1.2.1.13, 1.2.1.59 | BN418_2910 | -
MNXR39683_i: D-Fructose-1,6-bisphosphate 1-phosphohydrolase | H2O + D-fructofuranose 1,6-bisphosphate(4-) <=> beta-D-fructofuranose 6-phosphate(2-) + phosphate | intracellular | 3.1.3.11 | BN418_0981 or BN418_1839 | -
MNXR3470_i: (S)-malate:NAD+ oxidoreductase (decarboxylating) | NAD(+) + (S)-malate <=> NADH(2-) + CO(2) + pyruvate | intracellular | 1.1.1.38, 1.1.1.39, 1.1.1.40, 4.1.1.3 | BN418_2299 | -
MNXR4389_i: ATP:pyruvate,phosphate phosphotransferase | pyruvate + ATP + phosphate <=> H(+) + diphosphate(3-) + AMP + phosphoenolpyruvate | intracellular | 2.7.9.1 | BN418_2246 | -
MNXR32635_i: L-Alanine:2-oxoglutarate aminotransferase | pyruvate + L-glutamate <=> 2-oxoglutarate + L-alanine zwitterion | intracellular | 2.6.1.2 | BN418_1854 | -
MNXR32641_i: L-Aspartate:2-oxoglutarate aminotransferase | oxaloacetate + L-glutamate <=> 2-oxoglutarate + L-aspartate(1-) | intracellular | 2.6.1.1 | BN418_2279 | -
MNXR2186_i: Sedoheptulose 1,7-bisphosphate D-glyceraldehyde-3-phosphate-lyase | D-erythrose 4-phosphate(2-) + glycerone phosphate <=> sedoheptulose 1,7-bisphosphate(4-) | intracellular | 4.1.2.-, 4.1.2.13 | BN418_0401 or BN418_2571 or BN418_2572 or BN418_3023 | -
MNXR4189_i: ATP:3-phospho-D-glycerate 1-phosphotransferase | 3-phosphonato-D-glyceroyl phosphate(4-) + ADP <=> 3-phospho-D-glycerate + ATP | intracellular | 2.7.2.3 | BN418_2909 | -

Genes: BN418_0401, BN418_2571, BN418_2572, BN418_3023, BN418_2910, BN418_0387, BN418_2908, BN418_0981, BN418_1839, BN418_2909, BN418_1245, BN418_1246, BN418_1541, BN418_3142, BN418_0386, BN418_0569, BN418_0850, BN418_1183, BN418_3145, BN418_3158, BN418_0570, BN418_0577, BN418_0849, BN418_2187, BN418_3141, BN418_2279, BN418_2246, BN418_2299, BN418_1854